Glycolysis/gluconeogenesis in Enterococcus faecalis SF21521
Subsystem of AGORA2 Enterococcus faecalis SF21521, a genome-scale metabolic model of Enterococcus faecalis SF21521, version 2.01. It holds 30 reactions and 36 genes.

1. 6-phospho-beta-glucosidase (6PHBG), EC 3.2.1.86
   H2O + Salicin 6-phosphate → 2-(Hydroxymethyl)phenol + D-Glucose 6-phosphate  (cytosol)
   Genes: UMU_RS05815 or UMU_RS04150 or UMU_RS09725 or UMU_RS17085 or UMU_RS14460 or UMU_RS04245 or UMU_RS10335 or UMU_RS04155 or UMU_RS08950

2. alpha-D-Glucose 6-phosphate ketol-isomerase (G6PI), EC 5.3.1.9
   D-Glucose 6-phosphate ⇌ beta-D-glucose 6-phosphate  (cytosol)
   Genes: UMU_RS09750

3. beta-D-Glucose 6-phosphate ketol-isomerase (G6PI3), EC 5.3.1.9
   beta-D-glucose 6-phosphate ⇌ D-Fructose 6-phosphate  (cytosol)
   Genes: UMU_RS09750

4. Phosphofructokinase (PFK), EC 2.7.1.11
   ATP + D-Fructose 6-phosphate → ADP + D-Fructose 1,6-bisphosphate + H+  (cytosol)
   Genes: 1158668.3.799_22.peg

5. Fructose-Bisphosphate Aldolase (FBA), EC 4.1.2.13
   D-Fructose 1,6-bisphosphate ⇌ Dihydroxyacetone phosphate + Glyceraldehyde 3-phosphate  (cytosol)
   Genes: 1158668.3.920_5.peg

6. Triose-Phosphate Isomerase (TPI), EC 5.3.1.1
   Dihydroxyacetone phosphate ⇌ Glyceraldehyde 3-phosphate  (cytosol)
   Genes: 1158668.3.1590_45.peg

7. Glyceraldehyde-3-Phosphate Dehydrogenase (GAPD), EC 1.2.1.12, 1.2.1.59
   Glyceraldehyde 3-phosphate + NAD+ + phosphate ⇌ 3-Phospho-D-glyceroyl phosphate + H+ + NADH  (cytosol)

8. Phosphoglycerate Kinase (PGK), EC 2.7.2.3
   3-Phospho-D-glycerate + ATP ⇌ 3-Phospho-D-glyceroyl phosphate + ADP  (cytosol)
   Genes: 1158668.3.1591_30.peg

9. Fructose-Bisphosphatase (FBP), EC 3.1.3.11
   D-Fructose 1,6-bisphosphate + H2O → D-Fructose 6-phosphate + phosphate  (cytosol)
   Genes: 1158668.3.1169_9.peg

10. Glucose-6-Phosphate Isomerase (PGI), EC 5.3.1.9
   D-Glucose 6-phosphate ⇌ D-Fructose 6-phosphate  (cytosol)
   Genes: 1158668.3.1153_27.peg

11. phosphoglucomutase (PGMT2), EC 5.4.2.2
   beta D-Glucose 1-phosphate ⇌ beta-D-glucose 6-phosphate  (cytosol)
   Genes: UMU_RS17035 or UMU_RS07135

12. Phosphoglucomutase (PGMT), EC 5.4.2.2, 5.4.2.5, 5.4.2.8
   D-Glucose 1-phosphate ⇌ D-Glucose 6-phosphate  (cytosol)

13. Salicin 6 phosphate glucohydrolase (6PHBG2), EC 3.2.1.86
   H2O + Salicin 6-phosphate → 2-(Hydroxymethyl)phenol + beta-D-glucose 6-phosphate  (cytosol)
   Genes: UMU_RS14460 or UMU_RS17085 or UMU_RS04150 or UMU_RS05815 or UMU_RS09725 or UMU_RS08950 or UMU_RS04155 or UMU_RS04245 or UMU_RS10335

14. Arbutin 6-phosphate glucohydrolase (AB6PGH), EC 3.2.1.86
   Arbutin 6-phosphate + H2O → D-Glucose 6-phosphate + Hydroquinone  (cytosol)
   Genes: UMU_RS17085 or UMU_RS14460 or UMU_RS05815 or UMU_RS04150 or UMU_RS09725 or UMU_RS08950 or UMU_RS04155 or UMU_RS04245 or UMU_RS10335

15. Arbutin 6-phosphate glucohydrolase (AB6PGH2), EC 3.2.1.86
   Arbutin 6-phosphate + H2O → beta-D-glucose 6-phosphate + Hydroquinone  (cytosol)
   Genes: UMU_RS09725 or UMU_RS04150 or UMU_RS05815 or UMU_RS14460 or UMU_RS17085 or UMU_RS10335 or UMU_RS04245 or UMU_RS08950 or UMU_RS04155

16. Acetyl Coenzyme A Synthetase (ACS), EC 6.2.1.1
   Acetate + ATP + CoA → Acetyl-CoA + AMP + Diphosphate  (cytosol)

17. pyruvate dehydrogenase (dihydrolipoamide) reversible (PDHbr), EC 2.3.1.12
   S-Acetyldihydrolipoamide + CoA ⇌ Acetyl-CoA + dihydrolipoamide  (cytosol)
   Genes: UMU_RS09450

18. pyruvate dehydrogenase (dihydrolipoamide dehydrogenase) (PDHc), EC 1.8.1.4
   dihydrolipoamide + NAD+ → H+ + lipoamide + NADH  (cytosol)
   Genes: UMU_RS10620 or UMU_RS09455

19. alcohol dehydrogenase (ethanol) (ALCD2x), EC 1.1.1.1, 1.1.1.71
   Ethanol + NAD+ ⇌ Acetaldehyde + H+ + NADH  (cytosol)
   Genes: UMU_RS10500 or UMU_RS06860

20. 6-phospho-beta-glucosidase (BGLA1), EC 3.2.1.86
   6-Phospho-beta-D-glucosyl-(1,4)-D-glucose + H2O → D-Glucose 6-phosphate + D-glucose  (cytosol)
   Genes: UMU_RS17085 or UMU_RS14460 or UMU_RS05815 or UMU_RS04150 or UMU_RS09725 or UMU_RS08950 or UMU_RS04155 or UMU_RS04245 or UMU_RS10335

21. aldose 1-epimerase (glucose), reversible (GALM1r), EC 5.1.3.3
   beta D-glucose ⇌ D-glucose  (cytosol)
   Genes: UMU_RS08085 or UMU_RS07130

22. Hexokinase (D-Glucose:ATP) (HEX1), EC 2.7.1.1, 2.7.1.2
   ATP + D-glucose → ADP + D-Glucose 6-phosphate + H+  (cytosol)
   Genes: UMU_RS15380

23. Enolase (ENO), EC 4.2.1.11
   D-Glycerate 2-phosphate ⇌ H2O + Phosphoenolpyruvate  (cytosol)
   Genes: 1158668.3.1589_3.peg

24. Pyruvate Kinase (PYK), EC 2.7.1.40
   ADP + H+ + Phosphoenolpyruvate → ATP + Pyruvate  (cytosol)
   Genes: 1158668.3.800_36.peg

25. L-Lactate Dehydrogenase (LDH_L), EC 1.1.1.27
   L-lactate + NAD+ ⇌ H+ + NADH + Pyruvate  (cytosol)
   Genes: UMU_RS05590 or UMU_RS18900

26. Pyruvate,phosphate dikinase. (PPDK), EC 2.7.9.1
   ATP + phosphate + Pyruvate → AMP + H+ + Phosphoenolpyruvate + Diphosphate  (cytosol)
   Genes: UMU_RS07795

27. fructose-1-phosphate kinase (FRUK), EC 2.7.1.56
   ATP + D-Fructose 1-phosphate → ADP + D-Fructose 1,6-bisphosphate + H+  (cytosol)
   Genes: (UMU_RS05920 or UMU_RS11305) and (UMU_RS05920 or UMU_RS06040)

28. ATPD-glucose 6-phosphotransferase (HEXb), EC 2.7.1.1
   ATP + beta D-glucose → ADP + beta-D-glucose 6-phosphate + H+  (cytosol)
   Genes: UMU_RS15380

29. Phosphofructokinase (PFK_2), EC 2.7.1.11
   ATP + D-Tagatose 6-phosphate → ADP + H+ + D-Tagatose 1,6-biphosphate  (cytosol)
   Genes: ((UMU_RS06040 or UMU_RS05920) and (UMU_RS05920 or UMU_RS11305)) or UMU_RS07895

30. Phosphoglycerate Mutase (PGM), EC 5.4.2.1, 5.4.2.11, 5.4.2.12
   D-Glycerate 2-phosphate ⇌ 3-Phospho-D-glycerate  (cytosol)
   Genes: 1158668.3.2915_33.peg